One subsystem of organ_specific_metabolic_network_Muscle_Skeletal (cfoguet/cobrafunctions), a genome-scale metabolic model of an organism or community that the file does not name: 993 reactions and 349 genes (part 3 of 7).
The model file names no subsystems; reactions are grouped by the subsystem or pathway that their identifiers have in BiGG, VMH, KEGG or MetaCyc, so a group may be only a fragment of its pathway.

(continued) 10476 or 9551 or 515 or 522 or 521) or (10632 or 4905 or 10476 or 515 or 9551 or 518 or 522 or 521) or (10632 or 517 or 4905 or 10476 or 515 or 522 or 9551 or 521) or (518 or 4905 or 515 or 10476 or 521 or 10632 or 9551 or 522) or (10632 or 4905 or 516 or 10476 or 515 or 9551 or 522 or 521) or (10632 or 4905 or 516 or 10476 or 9551 or 515 or 522 or 521) or (10632 or 4905 or 516 or 515 or 9551 or 10476 or 522 or 521) or (10632 or 4905 or 10476 or 515 or 517 or 522 or 9551 or 521) or (4905 or 515 or 522 or 10476 or 521 or 10632 or 517 or 9551) or (518 or 10632 or 4905 or 10476 or 9551 or 522 or 521 or 515) or (518 or 10632 or 4905 or 10476 or 515 or 9551 or 522 or 521) or (10632 or 4905 or 10476 or 522 or 515 or 9551 or 521 or 518) or (517 or 4905 or 522 or 515 or 10476 or 521 or 10632 or 9551) or (4905 or 9551 or 10476 or 516 or 521 or 515 or 10632 or 522) or (10632 or 4905 or 516 or 9551 or 522 or 515 or 10476 or 521) or (4905 or 522 or 515 or 10476 or 521 or 10632 or 517 or 9551) or (10632 or 4905 or 516 or 10476 or 9551 or 522 or 521 or 515) or (10632 or 4905 or 10476 or 522 or 515 or 9551 or 516 or 521) or (10632 or 4905 or 516 or 10476 or 9551 or 515 or 522 or 521) or (518 or 10632 or 4905 or 10476 or 9551 or 522 or 521 or 515) or (518 or 10632 or 4905 or 10476 or 515 or 9551 or 522 or 521) or (10632 or 4905 or 10476 or 522 or 9551 or 518 or 521 or 515) or (4905 or 515 or 10476 or 521 or 518 or 10632 or 9551 or 522) or (10632 or 4905 or 10476 or 9551 or 517 or 522 or 521 or 515) or (10632 or 4905 or 516 or 10476 or 9551 or 515 or 522 or 521) or (10632 or 4905 or 516 or 515 or 10476 or 9551 or 522 or 521) or (10632 or 4905 or 10476 or 9551 or 522 or 521 or 518 or 515) or (518 or 10632 or 4905 or 10476 or 9551 or 522 or 521 or 515) or (517 or 4905 or 9551 or 515 or 10476 or 521 or 10632 or 522) or (4905 or 10476 or 521 or 515 or 10632 or 517 or 522 or 9551) or (10632 or 4905 or 10476 or 9551 or 522 or 516 or 521 or 515) or (10632 or 4905 or 516 or 10476 or 9551 or 522 or 521 or 515) or (10632 or 4905 or 10476 or 9551 or 522 or 521 or 518 or 515) or (10632 or 4905 or 10476 or 517 or 515 or 9551 or 522 or 521) or (518 or 4905 or 515 or 522 or 10476 or 521 or 10632 or 9551) or (10632 or 4905 or 516 or 10476 or 9551 or 522 or 521 or 515) or (518 or 4905 or 515 or 10476 or 522 or 521 or 10632 or 9551) or (517 or 4905 or 10476 or 521 or 515 or 10632 or 522 or 9551) or (10632 or 4905 or 10476 or 9551 or 515 or 522 or 521 or 518) or (10632 or 4905 or 10476 or 9551 or 517 or 522 or 521 or 515) or (10632 or 517 or 4905 or 10476 or 9551 or 522 or 521 or 515) or (10632 or 4905 or 10476 or 9551 or 515 or 522 or 516 or 521) or (4905 or 515 or 10476 or 522 or 521 or 10632 or 9551 or 518) or (10632 or 4905 or 10476 or 515 or 9551 or 522 or 521 or 518) or (517 or 4905 or 522 or 10476 or 521 or 515 or 10632 or 9551) or (4905 or 515 or 10476 or 521 or 518 or 10632 or 522 or 9551) or (10632 or 517 or 4905 or 10476 or 515 or 9551 or 522 or 521) or (10632 or 517 or 4905 or 10476 or 9551 or 515 or 522 or 521) or (10632 or 4905 or 10476 or 522 or 9551 or 516 or 521 or 515) or (10632 or 4905 or 516 or 10476 or 9551 or 522 or 521 or 515) or (10632 or 4905 or 516 or 9551 or 515 or 10476 or 522 or 521) or (4905 or 515 or 10476 or 521 or 10632 or 522 or 518 or 9551) or (10632 or 4905 or 516 or 10476 or 9551 or 515 or 522 or 521) or (4905 or 10476 or 521 or 515 or 10632 or 517 or 522 or 9551) or (518 or 10632 or 4905 or 10476 or 522 or 515 or 9551 or 521) or (10632 or 4905 or 516 or 515 or 9551 or 10476 or 522 or 521) or (4905 or 515 or 10476 or 522 or 521 or 518 or 10632 or 9551) or (4905 or 522 or 515 or 10476 or 516 or 521 or 10632 or 9551) or (10632 or 4905 or 10476 or 9551 or 515 or 522 or 517 or 521) or (10632 or 4905 or 10476 or 522 or 9551 or 515 or 518 or 521) or (10632 or 4905 or 10476 or 9551 or 515 or 522 or 518 or 521) or (4905 or 10476 or 522 or 521 or 515 or 10632 or 9551 or 518) or (4905 or 9551 or 10476 or 521 or 515 or 10632 or 517 or 522) or (4905 or 9551 or 522 or 515 or 10476 or 521 or 10632 or 518) or (4905 or 515 or 10476 or 521 or 10632 or 517 or 522 or 9551) or (517 or 4905 or 9551 or 515 or 10476 or 521 or 10632 or 522) or (518 or 4905 or 515 or 522 or 10476 or 521 or 10632 or 9551) or (4905 or 515 or 10476 or 516 or 521 or 10632 or 9551 or 522) or (10632 or 4905 or 10476 or 515 or 522 or 9551 or 516 or 521) or (4905 or 515 or 10476 or 521 or 10632 or 517 or 9551 or 522) or (4905 or 9551 or 515 or 10476 or 516 or 521 or 10632 or 522) or (10632 or 4905 or 10476 or 9551 or 522 or 518 or 521 or 515) or (4905 or 10476 or 521 or 515 or 10632 or 517 or 9551 or 522) or (10632 or 4905 or 10476 or 515 or 522 or 9551 or 516 or 521) or (10632 or 4905 or 516 or 9551 or 515 or 10476 or 522 or 521) or (4905 or 9551 or 515 or 10476 or 521 or 10632 or 522 or 518) or (4905 or 515 or 10476 or 516 or 521 or 10632 or 9551 or 522) or (10632 or 4905 or 516 or 9551 or 522 or 10476 or 521 or 515) or (10632 or 4905 or 10476 or 515 or 517 or 9551 or 522 or 521) or (4905 or 515 or 10476 or 522 or 521 or 10632 or 9551 or 518) or (517 or 4905 or 522 or 10476 or 521 or 515 or 10632 or 9551) or (10632 or 4905 or 516 or 9551 or 515 or 10476 or 522 or 521) or (4905 or 515 or 10476 or 521 or 518 or 10632 or 9551 or 522) or (4905 or 515 or 10476 or 516 or 521 or 10632 or 522 or 9551) or (10632 or 4905 or 10476 or 9551 or 522 or 521 or 518 or 515) or (10632 or 4905 or 10476 or 517 or 9551 or 522 or 521 or 515) or (10632 or 4905 or 516 or 10476 or 9551 or 522 or 521 or 515) or (4905 or 515 or 10476 or 521 or 10632 or 517 or 9551 or 522) or (4905 or 9551 or 522 or 10476 or 521 or 518 or 515 or 10632) or (518 or 4905 or 522 or 515 or 10476 or 521 or 10632 or 9551) or (4905 or 515 or 10476 or 521 or 10632 or 522 or 518 or 9551) or (518 or 4905 or 10476 or 521 or 515 or 10632 or 522 or 9551) or (10632 or 4905 or 516 or 10476 or 9551 or 515 or 522 or 521) or (10632 or 517 or 4905 or 10476 or 515 or 9551 or 522 or 521) or (10632 or 517 or 4905 or 10476 or 9551 or 522 or 521 or 515) or (517 or 4905 or 515 or 10476 or 521 or 10632 or 522 or 9551) or (4905 or 9551 or 522 or 10476 or 516 or 521 or 515 or 10632) or (10632 or 4905 or 10476 or 9551 or 522 or 518 or 521 or 515) or (10632 or 517 or 4905 or 10476 or 9551 or 515 or 522 or 521) or (10632 or 517 or 4905 or 10476 or 515 or 522 or 9551 or 521) or (518 or 10632 or 4905 or 10476 or 515 or 9551 or 522 or 521) or (518 or 4905 or 9551 or 515 or 10476 or 521 or 10632 or 522) or (4905 or 515 or 10476 or 521 or 518 or 10632 or 522 or 9551) or (4905 or 522 or 10476 or 521 or 515 or 10632 or 518 or 9551) or (517 or 4905 or 10476 or 522 or 521 or 515 or 10632 or 9551) or (10632 or 4905 or 10476 or 9551 or 515 or 522 or 518 or 521) or (4905 or 9551 or 515 or 522 or 10476 or 521 or 10632 or 518) or (4905 or 10476 or 521 or 515 or 10632 or 522 or 518 or 9551) or (10632 or 4905 or 10476 or 9551 or 515 or 516 or 522 or 521) or (517 or 4905 or 9551 or 515 or 10476 or 521 or 10632 or 522) or (10632 or 4905 or 10476 or 515 or 9551 or 522 or 521 or 518) or (4905 or 9551 or 515 or 10476 or 521 or 10632 or 517 or 522) or (4905 or 515 or 10476 or 521 or 10632 or 518 or 9551 or 522) or (10632 or 4905 or 10476 or 9551 or 517 or 515 or 522 or 521) or (10632 or 4905 or 10476 or 522 or 9551 or 516 or 521 or 515) or (10632 or 4905 or 516 or 10476 or 522 or 9551 or 515 or 521) or (4905 or 9551 or 10476 or 522 or 521 or 518 or 515 or 10632) or (10632 or 4905 or 516 or 10476 or 9551 or 515 or 522 or 521) or (10632 or 4905 or 10476 or 9551 or 515 or 522 or 521 or 518) or (4905 or 10476 or 522 or 521 or 515 or 10632 or 517 or 9551) or (517 or 4905 or 9551 or 10476 or 521 or 515 or 10632 or 522) or (10632 or 4905 or 516 or 9551 or 515 or 10476 or 522 or 521) or (518 or 4905 or 515 or 10476 or 521 or 10632 or 522 or 9551) or (10632 or 4905 or 10476 or 515 or 9551 or 522 or 521 or 518) or (10632 or 4905 or 10476 or 9551 or 516 or 522 or 521 or 515) or (10632 or 517 or 4905 or 10476 or 9551 or 515 or 522 or 521) or (10632 or 4905 or 10476 or 9551 or 522 or 521 or 518 or 515) or (517 or 4905 or 515 or 10476 or 521 or 10632 or 9551 or 522) or (518 or 4905 or 515 or 10476 or 521 or 10632 or 9551 or 522) or (518 or 4905 or 9551 or 10476 or 521 or 515 or 10632 or 522) or (10632 or 4905 or 516 or 522 or 9551 or 515 or 10476 or 521) or (10632 or 4905 or 516 or 9551 or 10476 or 522 or 521 or 515) or (4905 or 9551 or 522 or 515 or 10476 or 521 or 518 or 10632) or (10632 or 4905 or 516 or 10476 or 515 or 522 or 9551 or 521) or (4905 or 522 or 515 or 10476 or 521 or 518 or 10632 or 9551) or (10632 or 4905 or 10476 or 517 or 515 or 522 or 9551 or 521) or (10632 or 4905 or 10476 or 9551 or 515 or 522 or 521 or 518) or (518 or 4905 or 9551 or 515 or 10476 or 522 or 521 or 10632) or (4905 or 9551 or 515 or 522 or 10476 or 521 or 518 or 10632) or (10632 or 4905 or 10476 or 9551 or 515 or 522 or 518 or 521) or (518 or 10632 or 4905 or 10476 or 522 or 9551 or 521 or 515) or (10632 or 4905 or 10476 or 515 or 522 or 9551 or 516 or 521) or (4905 or 9551 or 515 or 10476 or 521 or 10632 or 522 or 518) or (10632 or 4905 or 516 or 10476 or 515 or 522 or 9551 or 521) or (4905 or 515 or 10476 or 522 or 521 or 10632 or 517 or 9551) or (4905 or 10476 or 522 or 516 or 521 or 515 or 10632 or 9551) or (4905 or 10476 or 521 or 515 or 10632 or 517 or 9551 or 522) or (517 or 4905 or 515 or 10476 or 521 or 10632 or 9551 or 522) or (518 or 10632 or 4905 or 10476 or 9551 or 522 or 521 or 515) or (10632 or 4905 or 516 or 515 or 522 or 9551 or 10476 or 521) or (10632 or 4905 or 516 or 10476 or 9551 or 515 or 522 or 521) or (10632 or 4905 or 10476 or 515 or 522 or 9551 or 518 or 521) or (4905 or 515 or 10476 or 521 or 10632 or 517 or 522 or 9551) or (10632 or 4905 or 10476 or 9551 or 517 or 522 or 521 or 515) or (4905 or 9551 or 515 or 10476 or 521 or 518 or 10632 or 522) or (4905 or 9551 or 10476 or 521 or 518 or 515 or 10632 or 522) or (4905 or 9551 or 522 or 10476 or 521 or 515 or 10632 or 518) or (10632 or 4905 or 10476 or 515 or 522 or 9551 or 517 or 521) or (518 or 4905 or 10476 or 521 or 515 or 10632 or 9551 or 522) or (10632 or 517 or 4905 or 10476 or 9551 or 515 or 522 or 521) or (4905 or 515 or 10476 or 521 or 518 or 10632 or 9551 or 522) or (10632 or 4905 or 10476 or 9551 or 517 or 515 or 522 or 521) or (518 or 10632 or 4905 or 10476 or 515 or 522 or 9551 or 521) or (518 or 10632 or 4905 or 10476 or 522 or 9551 or 521 or 515) or (10632 or 4905 or 10476 or 515 or 9551 or 522 or 516 or 521) or (4905 or 515 or 10476 or 522 or 516 or 521 or 10632 or 9551) or (517 or 4905 or 10476 or 521 or 515 or 10632 or 9551 or 522) or (517 or 4905 or 9551 or 515 or 10476 or 521 or 10632 or 522) or (10632 or 4905 or 10476 or 515 or 9551 or 516 or 522 or 521) or (10632 or 4905 or 516 or 9551 or 515 or 522 or 10476 or 521) or (518 or 10632 or 4905 or 10476 or 522 or 9551 or 515 or 521) or (4905 or 515 or 10476 or 521 or 10632 or 517 or 9551 or 522) or (518 or 10632 or 4905 or 10476 or 515 or 522 or 9551 or 521) or (10632 or 4905 or 10476 or 9551 or 522 or 521 or 518 or 515) or (4905 or 515 or 522 or 10476 or 516 or 521 or 10632 or 9551) or (10632 or 4905 or 516 or 10476 or 9551 or 522 or 521 or 515) or (10632 or 4905 or 10476 or 9551 or 515 or 522 or 516 or 521) or (4905 or 9551 or 515 or 10476 or 516 or 521 or 10632 or 522) or (10632 or 517 or 4905 or 10476 or 515 or 9551 or 522 or 521)) or (539 or 267020 or 27109)

32. "L-Glutamate Reversible Transport via Proton Symport, Mitochondrial"
   L-Glutamic acid [cytosol] + Hydrogen Ion [cytosol] <=> L-Glutamic acid [mitochondrion] + Hydrogen Ion [mitochondrion]
   Genes: 83733 or 8604 or 79751 or 10165

33. Arginine Mitochondrial Transport via Ornithine Carrier
   L-Arginine [cytosol] + Hydrogen Ion [mitochondrion] <=> L-Arginine [mitochondrion] + Hydrogen Ion [cytosol]
   Genes: 83884 or 10166

34. 4-Methyl-2-Oxopentanoate Mitochondrial Transport via Proton Symport
   Ketoleucine [cytosol] + Hydrogen Ion [cytosol] => Ketoleucine [mitochondrion] + Hydrogen Ion [mitochondrion]

35. "Transport of Lysine via Ornithine Carrier, Mitochondrial"
   Hydrogen Ion [mitochondrion] + L-Lysine [cytosol] <=> Hydrogen Ion [cytosol] + L-Lysine [mitochondrion]
   Genes: 83884 or 10166

36. Aspartate-Glutamate Mitochondrial Shuttle
   L-Aspartic acid [mitochondrion] + L-Glutamic acid [cytosol] + Hydrogen Ion [cytosol] => L-Aspartic acid [cytosol] + L-Glutamic acid [mitochondrion] + Hydrogen Ion [mitochondrion]
   Genes: 8604 or 10165

37. Cysteinesulfinate-Aspartate Mitochondrial Shuttle
   3-Sulfinoalanine [mitochondrion] + L-Aspartic acid [cytosol] <=> 3-Sulfinoalanine [cytosol] + L-Aspartic acid [mitochondrion]
   Genes: 10165 or 8604

38. Diffusion of Aspartate into Blood
   L-Aspartic acid [cytosol] => L-Aspartic acid [extracellular space]

39. "L-Aspartate Transport via Na, H Symport And K Antiport"
   L-Aspartic acid [extracellular space] + Hydrogen Ion [extracellular space] + Potassium [cytosol] + 3 Sodium [extracellular space] => L-Aspartic acid [cytosol] + Hydrogen Ion [cytosol] + Potassium [extracellular space] + 3 Sodium [cytosol]
   Genes: 6511 or 6505 or 6507 or 6506 or 6512

40. Biotin Reversible Transport via Proton Symport
   Biotin [extracellular space] + Hydrogen Ion [extracellular space] <=> Biotin [cytosol] + Hydrogen Ion [cytosol]
   Genes: 6566

41. D-Alanine Transport via Proton Symport
   D-Alanine [extracellular space] + Hydrogen Ion [extracellular space] <=> D-Alanine [cytosol] + Hydrogen Ion [cytosol]
   Genes: 206358

42. L-Alanine/Glutamine Reversible Antiport
   D-Alanine [extracellular space] + L-Glutamine [cytosol] <=> D-Alanine [cytosol] + L-Glutamine [extracellular space]
   Genes: 56301 and 6520

43. D-Alanine/Glycine Reversible Antiport
   D-Alanine [extracellular space] + Glycine [cytosol] <=> D-Alanine [cytosol] + Glycine [extracellular space]
   Genes: 56301 and 6520

44. L-Alanine/Glycine Reversible Antiport
   L-Alanine [extracellular space] + Glycine [cytosol] <=> L-Alanine [cytosol] + Glycine [extracellular space]
   Genes: 56301 and 6520

45. L-Alanine/Glutamine Reversible Antiport
   L-Alanine [extracellular space] + L-Glutamine [cytosol] <=> L-Alanine [cytosol] + L-Glutamine [extracellular space]
   Genes: 6520 and 56301

46. L-Alanine/L-Cysteine Na-Dependent Exchange (Cys-L In)
   L-Alanine [cytosol] + L-Cysteine [extracellular space] + Sodium [extracellular space] => L-Alanine [extracellular space] + L-Cysteine [cytosol] + Sodium [cytosol]
   Genes: 6509 or 6510

47. L-Alanine/L-Cysteine Na-Dependent Exchange (Ala-L In)
   L-Alanine [extracellular space] + L-Cysteine [cytosol] + Sodium [extracellular space] => L-Alanine [cytosol] + L-Cysteine [extracellular space] + Sodium [cytosol]
   Genes: 6509 or 6510

48. L-Alanine/L-Serine Na-Dependent Exchange (Ser-L In)
   L-Alanine [cytosol] + Sodium [extracellular space] + L-Serine [extracellular space] => L-Alanine [extracellular space] + Sodium [cytosol] + L-Serine [cytosol]
   Genes: 6509 or 6510

49. L-Alanine/L-Serine Na-Dependent Exchange (Ala-L In)
   L-Alanine [extracellular space] + Sodium [extracellular space] + L-Serine [cytosol] => L-Alanine [cytosol] + Sodium [cytosol] + L-Serine [extracellular space]
   Genes: 6509 or 6510

50. L-Alanine/L-Threonine Na-Dependent Exchange (Thr-L In)
   L-Alanine [cytosol] + Sodium [extracellular space] + L-Threonine [extracellular space] => L-Alanine [extracellular space] + Sodium [cytosol] + L-Threonine [cytosol]
   Genes: 6509 or 6510

51. Alanine-Sodium Symporter
   L-Alanine [extracellular space] + Sodium [extracellular space] => L-Alanine [cytosol] + Sodium [cytosol]
   Genes: 54407 or 6542 or 11254 or 6541 or 81539 or 55089 or 84889 or (340024 and 57393) or (340024 and 59272)

52. Amino Acid-Polyamine-Organocation (Apc) Tcdb:2.A.3.8.1
   L-Alanine [extracellular space] + L-Serine [cytosol] <=> L-Alanine [cytosol] + L-Serine [extracellular space]
   Genes: 8140

53. Amino Acid-Polyamine-Organocation (Apc) Tcdb:2.A.3.8.1
   L-Alanine [extracellular space] + L-Methionine [cytosol] <=> L-Alanine [cytosol] + L-Methionine [extracellular space]
   Genes: 8140

54. Amino Acid-Polyamine-Organocation (Apc) Tcdb:2.A.3.8.1
   L-Alanine [extracellular space] + L-Tryptophan [cytosol] <=> L-Alanine [cytosol] + L-Tryptophan [extracellular space]
   Genes: 8140

55. Amino Acid-Polyamine-Organocation (Apc) Tcdb:2.A.3.8.1
   L-Alanine [extracellular space] + L-Phenylalanine [cytosol] <=> L-Alanine [cytosol] + L-Phenylalanine [extracellular space]
   Genes: 8140

56. Amino Acid-Polyamine-Organocation (Apc) Tcdb:2.A.3.8.1
   L-Alanine [extracellular space] + L-Tyrosine [cytosol] <=> L-Alanine [cytosol] + L-Tyrosine [extracellular space]
   Genes: 8140

57. Amino Acid-Polyamine-Organocation (Apc) Tcdb:2.A.3.8.1
   L-Alanine [extracellular space] + L-Cysteine [cytosol] <=> L-Alanine [cytosol] + L-Cysteine [extracellular space]
   Genes: 8140

58. Amino Acid-Polyamine-Organocation (Apc) Tcdb:2.A.3.8.1
   L-Alanine [extracellular space] + L-Leucine [cytosol] <=> L-Alanine [cytosol] + L-Leucine [extracellular space]
   Genes: 8140

59. Amino Acid-Polyamine-Organocation (Apc) Tcdb:2.A.3.8.1
   L-Alanine [extracellular space] + L-Proline [cytosol] <=> L-Alanine [cytosol] + L-Proline [extracellular space]
   Genes: 8140

60. Amino Acid-Polyamine-Organocation (Apc) Tcdb:2.A.3.8.1
   L-Alanine [extracellular space] + L-Asparagine [cytosol] <=> L-Alanine [cytosol] + L-Asparagine [extracellular space]
   Genes: 8140

61. Amino Acid-Polyamine-Organocation (Apc) Tcdb:2.A.3.8.1
   L-Alanine [extracellular space] + L-Valine [cytosol] <=> L-Alanine [cytosol] + L-Valine [extracellular space]
   Genes: 8140

62. Amino Acid-Polyamine-Organocation (Apc) Tcdb:2.A.3.8.1
   L-Alanine [extracellular space] + L-Threonine [cytosol] <=> L-Alanine [cytosol] + L-Threonine [extracellular space]
   Genes: 8140

63. Amino Acid-Polyamine-Organocation (Apc) Tcdb:2.A.3.8.1
   L-Alanine [extracellular space] + L-Homoserine [cytosol] <=> L-Alanine [cytosol] + L-Homoserine [extracellular space]
   Genes: 8140

64. Amino Acid-Polyamine-Organocation (Apc) Tcdb:2.A.3.8.1
   L-Alanine [extracellular space] + L-Isoleucine [cytosol] <=> L-Alanine [cytosol] + L-Isoleucine [extracellular space]
   Genes: 8140

65. Transport of Alanine via Pat4
   L-Alanine [extracellular space] <=> L-Alanine [cytosol]
   Genes: 120103

66. L-Alanine Reversible Transport via Proton Symport
   L-Alanine [extracellular space] + Hydrogen Ion [extracellular space] <=> L-Alanine [cytosol] + Hydrogen Ion [cytosol]
   Genes: 153201 or 206358

67. Transport Reaction
   L-Alanine [cytosol] => L-Alanine [mitochondrion]

68. "Transport of Iron (Fe2+), Mitochondrial"
   Fe2+ [cytosol] + Hydrogen Ion [cytosol] => Fe2+ [mitochondrion] + Hydrogen Ion [mitochondrion]

69. HMR_7757
   Hydrogen Ion [cytosol] + Succinyl-CoA [cytosol] <=> Hydrogen Ion [mitochondrion] + Succinyl-CoA [mitochondrion]
   Genes: 1622

70. Transport of D-Glucose via Proton Symport
   D-Glucose [extracellular space] + 2 Hydrogen Ion [extracellular space] <=> D-Glucose [cytosol] + 2 Hydrogen Ion [cytosol]
   Genes: 6523

71. Glucose Transport (Uniport)
   D-Glucose [extracellular space] <=> D-Glucose [cytosol]
   Genes: 66035 or 6517 or 56606 or 154091 or 6513 or 11182 or 29988 or 6514 or 155184 or 56606 or 144195 or 6515 or 81031

72. "Glucose Transport, Endoplasmic Reticulum"
   D-Glucose [cytosol] <=> D-Glucose [endoplasmic reticulum]

73. Glucose Transport via Membrane Vesicle
   D-Glucose [endoplasmic reticulum] => D-Glucose [extracellular space]

74. Glucose Transport via Sodium Symport
   D-Glucose [extracellular space] + Sodium [extracellular space] <=> D-Glucose [cytosol] + Sodium [cytosol]
   Genes: 115584 or 6526 or 6524 or 125206 or 159963 or 200010

75. Transport of Glucuronate into Lysososme
   D-Glucuronic acid [cytosol] + Hydrogen Ion [cytosol] <=> D-Glucuronic acid [compartment l] + Hydrogen Ion [compartment l]
   Genes: 26503

76. "Transport of Iduronate, Lysososmal"
   Hydrogen Ion [cytosol] + Iduronic acid [cytosol] <=> Hydrogen Ion [compartment l] + Iduronic acid [compartment l]
   Genes: 26503

77. "Proton Diffusion, Golgi Apparatus"
   Hydrogen Ion [Golgi apparatus] <=> Hydrogen Ion [cytosol]

78. Sodium Proton Antiporter (H:Na Is 1:1)
   Hydrogen Ion [Golgi apparatus] + Sodium [cytosol] <=> Hydrogen Ion [cytosol] + Sodium [Golgi apparatus]
   Genes: 84679 or 23315

79. D-Proline Reversible Transport via Proton Symport
   Hydrogen Ion [extracellular space] + D-Proline [extracellular space] <=> Hydrogen Ion [cytosol] + D-Proline [cytosol]
   Genes: 206358

80. Pyruvate Peroxisomal Transport via Proton Symport
   Hydrogen Ion [cytosol] + Pyruvic acid [cytosol] <=> Hydrogen Ion [compartment x] + Pyruvic acid [compartment x]
   Genes: 6566 or 9194

81. Major Facilitator (Mfs) Tcdb:2.A.1.13.1
   Hydrogen Ion [compartment x] + L-Lactic acid [compartment x] <=> Hydrogen Ion [cytosol] + L-Lactic acid [cytosol]
   Genes: 6566

82. NAD (P) Transhydrogenase
   Hydrogen Ion [cytosol] + NADH [mitochondrion] + NADP [mitochondrion] => Hydrogen Ion [mitochondrion] + NAD [mitochondrion] + NADPH [mitochondrion]
   Genes: 23530 or 23530

83. Tcdb:2.A.1.13.5 Tcdb:2.A.1.13.1
   2-Ketobutyric acid [mitochondrion] + Hydrogen Ion [cytosol] => 2-Ketobutyric acid [cytosol] + Hydrogen Ion [mitochondrion]
   Genes: 9194 or 6566

84. Transport Reaction
   Hydrogen Ion [cytosol] + L-Phenylalanine [cytosol] => Hydrogen Ion [mitochondrion] + L-Phenylalanine [mitochondrion]

85. Transport Reaction
   Hydrogen Ion [cytosol] + L-Phenylalanine [mitochondrion] => Hydrogen Ion [mitochondrion] + L-Phenylalanine [cytosol]

86. Transport of L-Phenylalanine via Diffusion
   L-Phenylalanine [extracellular space] <=> L-Phenylalanine [cytosol]
   Genes: 117247 or 124935 or 8501

87. Amino Acid-Polyamine-Organocation (Apc) Tcdb:2.A.3.8.1
   Glycine [extracellular space] + L-Phenylalanine [cytosol] <=> Glycine [cytosol] + L-Phenylalanine [extracellular space]
   Genes: 8140

88. L-Cysteine/Glycine Reversible Exchanger
   L-Cysteine [cytosol] + Glycine [extracellular space] <=> L-Cysteine [extracellular space] + Glycine [cytosol]
   Genes: (6520 and 23428) or (6520 and 23428) or (56301 and 6520)

89. L-Cysteine/L-Glutamine Reversible Exchanger
   L-Cysteine [extracellular space] + L-Glutamine [cytosol] <=> L-Cysteine [cytosol] + L-Glutamine [extracellular space]
   Genes: (6520 and 56301) or (8140 and 6520)

90. L-Serine/L-Cysteine Na-Dependent Exchange (Ser-L In)
   L-Cysteine [cytosol] + Sodium [extracellular space] + L-Serine [extracellular space] => L-Cysteine [extracellular space] + Sodium [cytosol] + L-Serine [cytosol]
   Genes: 6509 or 6510

91. L-Serine/L-Cysteine Na-Dependent Exchange (Cys-L In)
   L-Cysteine [extracellular space] + Sodium [extracellular space] + L-Serine [cytosol] => L-Cysteine [cytosol] + Sodium [cytosol] + L-Serine [extracellular space]
   Genes: 6509 or 6510

92. L-Cysteine/L-Threonine Na-Dependent Exchange (Thr-L In)
   L-Cysteine [cytosol] + Sodium [extracellular space] + L-Threonine [extracellular space] => L-Cysteine [extracellular space] + Sodium [cytosol] + L-Threonine [cytosol]
   Genes: 6509 or 6510

93. "Transport of L-Cysteine via Sodium Symport, Reversible"
   L-Cysteine [extracellular space] + Sodium [extracellular space] => L-Cysteine [cytosol] + Sodium [cytosol]
   Genes: 11254 or 54407 or (340024 and 57393) or (340024 and 59272)

94. Amino Acid-Polyamine-Organocation (Apc) Tcdb:2.A.3.8.1
   L-Cysteine [cytosol] + L-Serine [extracellular space] <=> L-Cysteine [extracellular space] + L-Serine [cytosol]
   Genes: 8140

95. L-Cysteine/L-Threonine Na-Dependent Exchange (Cys-L In)
   L-Cysteine [extracellular space] + Sodium [extracellular space] + L-Threonine [cytosol] => L-Cysteine [cytosol] + Sodium [cytosol] + L-Threonine [extracellular space]
   Genes: 6509 or 6510

96. Amino Acid-Polyamine-Organocation (Apc) Tcdb:2.A.3.8.1
   L-Cysteine [cytosol] + L-Methionine [extracellular space] <=> L-Cysteine [extracellular space] + L-Methionine [cytosol]
   Genes: 8140

97. Amino Acid-Polyamine-Organocation (Apc) Tcdb:2.A.3.8.1
   L-Cysteine [cytosol] + L-Tryptophan [extracellular space] <=> L-Cysteine [extracellular space] + L-Tryptophan [cytosol]
   Genes: 8140

98. Amino Acid-Polyamine-Organocation (Apc) Tcdb:2.A.3.8.1
   L-Cysteine [cytosol] + L-Phenylalanine [extracellular space] <=> L-Cysteine [extracellular space] + L-Phenylalanine [cytosol]
   Genes: 8140

99. Amino Acid-Polyamine-Organocation (Apc) Tcdb:2.A.3.8.1
   L-Cysteine [cytosol] + L-Tyrosine [extracellular space] <=> L-Cysteine [extracellular space] + L-Tyrosine [cytosol]
   Genes: 8140

100. Amino Acid-Polyamine-Organocation (Apc) Tcdb:2.A.3.8.1
   L-Cysteine [extracellular space] + L-Leucine [cytosol] <=> L-Cysteine [cytosol] + L-Leucine [extracellular space]
   Genes: 8140

101. Amino Acid-Polyamine-Organocation (Apc) Tcdb:2.A.3.8.1
   L-Cysteine [extracellular space] + L-Proline [cytosol] <=> L-Cysteine [cytosol] + L-Proline [extracellular space]
   Genes: 8140

102. Amino Acid-Polyamine-Organocation (Apc) Tcdb:2.A.3.8.1
   L-Asparagine [cytosol] + L-Cysteine [extracellular space] <=> L-Asparagine [extracellular space] + L-Cysteine [cytosol]
   Genes: 8140

103. L-Asparagine Transport in via Sodium Symport
   L-Asparagine [extracellular space] + Sodium [extracellular space] => L-Asparagine [cytosol] + Sodium [cytosol]
   Genes: 81539 or 11254 or 54407 or 55089 or (340024 and 57393) or (340024 and 59272)

104. Amino Acid-Polyamine-Organocation (Apc) Tcdb:2.A.3.8.1
   L-Asparagine [cytosol] + Glycine [extracellular space] <=> L-Asparagine [extracellular space] + Glycine [cytosol]
   Genes: 8140

105. Amino Acid-Polyamine-Organocation (Apc) Tcdb:2.A.3.8.1
   L-Asparagine [cytosol] + L-Glutamine [extracellular space] <=> L-Asparagine [extracellular space] + L-Glutamine [cytosol]
   Genes: 8140

106. Amino Acid-Polyamine-Organocation (Apc) Tcdb:2.A.3.8.1
   L-Asparagine [cytosol] + L-Serine [extracellular space] <=> L-Asparagine [extracellular space] + L-Serine [cytosol]
   Genes: 8140

107. Amino Acid-Polyamine-Organocation (Apc) Tcdb:2.A.3.8.1
   L-Asparagine [cytosol] + L-Methionine [extracellular space] <=> L-Asparagine [extracellular space] + L-Methionine [cytosol]
   Genes: 8140

108. Amino Acid-Polyamine-Organocation (Apc) Tcdb:2.A.3.8.1
   L-Asparagine [cytosol] + L-Tryptophan [extracellular space] <=> L-Asparagine [extracellular space] + L-Tryptophan [cytosol]
   Genes: 8140

109. Amino Acid-Polyamine-Organocation (Apc) Tcdb:2.A.3.8.1
   L-Asparagine [cytosol] + L-Phenylalanine [extracellular space] <=> L-Asparagine [extracellular space] + L-Phenylalanine [cytosol]
   Genes: 8140

110. Amino Acid-Polyamine-Organocation (Apc) Tcdb:2.A.3.8.1
   L-Asparagine [cytosol] + L-Tyrosine [extracellular space] <=> L-Asparagine [extracellular space] + L-Tyrosine [cytosol]
   Genes: 8140

111. Amino Acid-Polyamine-Organocation (Apc) Tcdb:2.A.3.8.1
   L-Asparagine [cytosol] + L-Leucine [extracellular space] <=> L-Asparagine [extracellular space] + L-Leucine [cytosol]
   Genes: 8140

112. Amino Acid-Polyamine-Organocation (Apc) Tcdb:2.A.3.8.1
   L-Asparagine [cytosol] + L-Proline [extracellular space] <=> L-Asparagine [extracellular space] + L-Proline [cytosol]
   Genes: 8140

113. Amino Acid-Polyamine-Organocation (Apc) Tcdb:2.A.3.8.1
   L-Asparagine [extracellular space] + L-Valine [cytosol] <=> L-Asparagine [cytosol] + L-Valine [extracellular space]
   Genes: 8140

114. Amino Acid-Polyamine-Organocation (Apc) Tcdb:2.A.3.8.1
   L-Asparagine [extracellular space] + L-Threonine [cytosol] <=> L-Asparagine [cytosol] + L-Threonine [extracellular space]
   Genes: 8140

115. Amino Acid-Polyamine-Organocation (Apc) Tcdb:2.A.3.8.1
   L-Asparagine [extracellular space] + L-Homoserine [cytosol] <=> L-Asparagine [cytosol] + L-Homoserine [extracellular space]
   Genes: 8140

116. Amino Acid-Polyamine-Organocation (Apc) Tcdb:2.A.3.8.1
   L-Asparagine [extracellular space] + L-Isoleucine [cytosol] <=> L-Asparagine [cytosol] + L-Isoleucine [extracellular space]
   Genes: 8140

117. Major Facilitator (Mfs) Tcdb:2.A.1.44.1
   L-Asparagine [extracellular space] <=> L-Asparagine [cytosol]
   Genes: 8501

118. Transport of L-Isoleucine via Sodium Symport
   L-Isoleucine [extracellular space] + Sodium [extracellular space] => L-Isoleucine [cytosol] + Sodium [cytosol]
   Genes: 11254 or (340024 and 57393) or (340024 and 59272)

119. "Transport of Isoleucine, Mitochondrial "
   L-Isoleucine [cytosol] <=> L-Isoleucine [mitochondrion]

120. Transport of L-Isoleucine via Diffusion
   L-Isoleucine [extracellular space] <=> L-Isoleucine [cytosol]
   Genes: 8501 or 124935

121. Amino Acid-Polyamine-Organocation (Apc) Tcdb:2.A.3.8.1
   Glycine [extracellular space] + L-Isoleucine [cytosol] <=> Glycine [cytosol] + L-Isoleucine [extracellular space]
   Genes: 8140

122. "Transport of Glycine, Passive, Mitochondrial"
   Glycine [cytosol] <=> Glycine [mitochondrion]

123. D-Serine/Glycine Reversible Antiport
   Glycine [cytosol] + D-Serine [extracellular space] <=> Glycine [extracellular space] + D-Serine [cytosol]
   Genes: 56301 and 6520

124. Transport of Glycine via Sodium Symport
   Glycine [extracellular space] + Sodium [extracellular space] => Glycine [cytosol] + Sodium [cytosol]
   Genes: 81539 or 11254 or 54407 or 55089 or (340024 and 57393) or (340024 and 59272)

125. L-Serine/Glycine Reversible Antiport
   Glycine [cytosol] + L-Serine [extracellular space] <=> Glycine [extracellular space] + L-Serine [cytosol]
   Genes: 56301 and 6520

126. L-Threonine/Glycine Reversible Antiport
   Glycine [cytosol] + L-Threonine [extracellular space] <=> Glycine [extracellular space] + L-Threonine [cytosol]
   Genes: 56301 and 6520

127. Amino Acid-Polyamine-Organocation (Apc) Tcdb:2.A.3.8.1
   L-Glutamine [cytosol] + Glycine [extracellular space] <=> L-Glutamine [extracellular space] + Glycine [cytosol]
   Genes: 8140

128. D-Serine/Glutamine Reversible Antiport
   L-Glutamine [cytosol] + D-Serine [extracellular space] <=> L-Glutamine [extracellular space] + D-Serine [cytosol]
   Genes: 56301 and 6520

129. L-Serine/Glutamine Reversible Antiport
   L-Glutamine [cytosol] + L-Serine [extracellular space] <=> L-Glutamine [extracellular space] + L-Serine [cytosol]
   Genes: 56301 and 6520

130. L-Threonine/Glycine Reversible Antiport
   L-Glutamine [cytosol] + L-Threonine [extracellular space] <=> L-Glutamine [extracellular space] + L-Threonine [cytosol]
   Genes: 56301 and 6520

131. Amino Acid-Polyamine-Organocation (Apc) Tcdb:2.A.3.8.1
   L-Glutamine [extracellular space] + L-Methionine [cytosol] <=> L-Glutamine [cytosol] + L-Methionine [extracellular space]
   Genes: 8140

132. Amino Acid-Polyamine-Organocation (Apc) Tcdb:2.A.3.8.1
   L-Glutamine [extracellular space] + L-Tryptophan [cytosol] <=> L-Glutamine [cytosol] + L-Tryptophan [extracellular space]
   Genes: 8140

133. Amino Acid-Polyamine-Organocation (Apc) Tcdb:2.A.3.8.1
   L-Glutamine [extracellular space] + L-Phenylalanine [cytosol] <=> L-Glutamine [cytosol] + L-Phenylalanine [extracellular space]
   Genes: 8140

134. Amino Acid-Polyamine-Organocation (Apc) Tcdb:2.A.3.8.1
   L-Glutamine [extracellular space] + L-Tyrosine [cytosol] <=> L-Glutamine [cytosol] + L-Tyrosine [extracellular space]
   Genes: 8140

135. Amino Acid-Polyamine-Organocation (Apc) Tcdb:2.A.3.8.1
   L-Glutamine [extracellular space] + L-Leucine [cytosol] <=> L-Glutamine [cytosol] + L-Leucine [extracellular space]
   Genes: 8140

136. Amino Acid-Polyamine-Organocation (Apc) Tcdb:2.A.3.8.1
   L-Glutamine [extracellular space] + L-Proline [cytosol] <=> L-Glutamine [cytosol] + L-Proline [extracellular space]
   Genes: 8140

137. Amino Acid-Polyamine-Organocation (Apc) Tcdb:2.A.3.8.1
   L-Glutamine [extracellular space] + L-Valine [cytosol] <=> L-Glutamine [cytosol] + L-Valine [extracellular space]
   Genes: 8140

138. Amino Acid-Polyamine-Organocation (Apc) Tcdb:2.A.3.8.1
   L-Glutamine [extracellular space] + L-Homoserine [cytosol] <=> L-Glutamine [cytosol] + L-Homoserine [extracellular space]
   Genes: 8140

139. Amino Acid-Polyamine-Organocation (Apc) Tcdb:2.A.3.8.1
   L-Glutamine [extracellular space] + L-Isoleucine [cytosol] <=> L-Glutamine [cytosol] + L-Isoleucine [extracellular space]
   Genes: 8140

140. Major Facilitator (Mfs) Tcdb:2.A.1.44.1
   L-Glutamine [extracellular space] <=> L-Glutamine [cytosol]
   Genes: 8501

141. Amino Acid-Polyamine-Organocation (Apc) Tcdb:2.A.3.8.1
   L-Isoleucine [cytosol] + L-Serine [extracellular space] <=> L-Isoleucine [extracellular space] + L-Serine [cytosol]
   Genes: 8140

142. Amino Acid-Polyamine-Organocation (Apc) Tcdb:2.A.3.8.1
   L-Isoleucine [cytosol] + L-Methionine [extracellular space] <=> L-Isoleucine [extracellular space] + L-Methionine [cytosol]
   Genes: 8140

143. Amino Acid-Polyamine-Organocation (Apc) Tcdb:2.A.3.8.1
   L-Isoleucine [cytosol] + L-Tryptophan [extracellular space] <=> L-Isoleucine [extracellular space] + L-Tryptophan [cytosol]
   Genes: 8140

144. Amino Acid-Polyamine-Organocation (Apc) Tcdb:2.A.3.8.1
   L-Isoleucine [cytosol] + L-Phenylalanine [extracellular space] <=> L-Isoleucine [extracellular space] + L-Phenylalanine [cytosol]
   Genes: 8140

145. Amino Acid-Polyamine-Organocation (Apc) Tcdb:2.A.3.8.1
   L-Isoleucine [cytosol] + L-Tyrosine [extracellular space] <=> L-Isoleucine [extracellular space] + L-Tyrosine [cytosol]
   Genes: 8140

146. Amino Acid-Polyamine-Organocation (Apc) Tcdb:2.A.3.8.1
   L-Cysteine [extracellular space] + L-Isoleucine [cytosol] <=> L-Cysteine [cytosol] + L-Isoleucine [extracellular space]
   Genes: 8140

147. Amino Acid-Polyamine-Organocation (Apc) Tcdb:2.A.3.8.1
   L-Cysteine [extracellular space] + L-Valine [cytosol] <=> L-Cysteine [cytosol] + L-Valine [extracellular space]
   Genes: 8140

148. Amino Acid-Polyamine-Organocation (Apc) Tcdb:2.A.3.8.1
   L-Cysteine [extracellular space] + L-Threonine [cytosol] <=> L-Cysteine [cytosol] + L-Threonine [extracellular space]
   Genes: 8140

149. Amino Acid-Polyamine-Organocation (Apc) Tcdb:2.A.3.8.1
   L-Cysteine [extracellular space] + L-Homoserine [cytosol] <=> L-Cysteine [cytosol] + L-Homoserine [extracellular space]
   Genes: 8140

150. Transport of L-Cysteine via Diffusion
   L-Cysteine [extracellular space] <=> L-Cysteine [cytosol]
   Genes: 124935

151. L-Homoserine via Sodium Symport
   L-Homoserine [extracellular space] + Sodium [extracellular space] => L-Homoserine [cytosol] + Sodium [cytosol]
   Genes: 6541 or 84889 or 6542

152. Amino Acid-Polyamine-Organocation (Apc) Tcdb:2.A.3.8.1
   Glycine [extracellular space] + L-Homoserine [cytosol] <=> Glycine [cytosol] + L-Homoserine [extracellular space]
   Genes: 8140

153. Amino Acid-Polyamine-Organocation (Apc) Tcdb:2.A.3.8.1
   Glycine [extracellular space] + L-Methionine [cytosol] <=> Glycine [cytosol] + L-Methionine [extracellular space]
   Genes: 8140

154. Amino Acid-Polyamine-Organocation (Apc) Tcdb:2.A.3.8.1
   Glycine [extracellular space] + L-Tryptophan [cytosol] <=> Glycine [cytosol] + L-Tryptophan [extracellular space]
   Genes: 8140

155. Amino Acid-Polyamine-Organocation (Apc) Tcdb:2.A.3.8.1
   Glycine [extracellular space] + L-Tyrosine [cytosol] <=> Glycine [cytosol] + L-Tyrosine [extracellular space]
   Genes: 8140

156. Amino Acid-Polyamine-Organocation (Apc) Tcdb:2.A.3.8.1
   Glycine [extracellular space] + L-Leucine [cytosol] <=> Glycine [cytosol] + L-Leucine [extracellular space]
   Genes: 8140

157. Amino Acid-Polyamine-Organocation (Apc) Tcdb:2.A.3.8.1
   Glycine [extracellular space] + L-Proline [cytosol] <=> Glycine [cytosol] + L-Proline [extracellular space]
   Genes: 8140

158. Amino Acid-Polyamine-Organocation (Apc) Tcdb:2.A.3.8.1
   Glycine [extracellular space] + L-Valine [cytosol] <=> Glycine [cytosol] + L-Valine [extracellular space]
   Genes: 8140

159. Glycine Reversible Transport via Proton Symport
   Glycine [extracellular space] + Hydrogen Ion [extracellular space] <=> Glycine [cytosol] + Hydrogen Ion [cytosol]
   Genes: 153201 or 206358

160. Mitochondrial Carrier (Mc) Tcdb:2.A.29.7.2
   Oxoglutaric acid [mitochondrion] + Citric acid [cytosol] + Hydrogen Ion [cytosol] => Oxoglutaric acid [cytosol] + Citric acid [mitochondrion] + Hydrogen Ion [mitochondrion]
   Genes: 6576

161. Alpha-Ketoglutarate/Malate Transporter
   Oxoglutaric acid [mitochondrion] + L-Malic acid [cytosol] <=> Oxoglutaric acid [cytosol] + L-Malic acid [mitochondrion]
   Genes: 8402 or 1468

162. Active Transport
   Oxoglutaric acid [cytosol] + Isocitric acid [compartment x] <=> Oxoglutaric acid [compartment x] + Isocitric acid [cytosol]

163. Mitochondrial Carrier (Mc) Tcdb:2.A.29.7.2
   Isocitric acid [mitochondrion] + L-Malic acid [cytosol] <=> Isocitric acid [cytosol] + L-Malic acid [mitochondrion]
   Genes: 6576

164. Mitochondrial Carrier (Mc) Tcdb:2.A.29.7.2
   Oxoglutaric acid [cytosol] + Isocitric acid [mitochondrion] <=> Oxoglutaric acid [mitochondrion] + Isocitric acid [cytosol]
   Genes: 6576

165. L-2-Aminoadipate Shuttle (Cytosol/Mitochondria)
   Aminoadipic acid [cytosol] + Oxoglutaric acid [mitochondrion] => Aminoadipic acid [mitochondrion] + Oxoglutaric acid [cytosol]
   Genes: 89874

Subsystem: Transport